PR_BF_Cellulose (itsamit/BovineGut): Anthocyanin biosynthesis
Organism: an organism or community that the file does not name
6 reactions and 1 gene.
The model file names no subsystems; reactions are grouped by the subsystem or pathway that their identifiers have in BiGG, VMH, KEGG or MetaCyc, so a group may be only a fragment of its pathway.

- 4-Coumaroyl-CoA + Pelargonin ⇌ Pelargonidin 3-O-beta-D-glucoside 5-O-(6-coumaroyl-beta-D-glucoside) + CoA in the c0bf. hydroxycinnamoyl CoA anthocyanidin 3 5 diglucoside 5 O glucoside 6 O hydroxycinnamoyltransferase (EC 2.3.1.153), encoded by fig|6666666.1032887.peg.15.
- Caffeoyl-CoA + Cyanin ⇌ Cyanidin 3-glucoside 5-caffeoylglucoside + CoA in the c0bf. hydroxycinnamoyl CoA anthocyanidin 3 5 diglucoside 5 O glucoside 6 O hydroxycinnamoyltransferase (EC 2.3.1.153), encoded by fig|6666666.1032887.peg.15.
- Delphin + Caffeoyl-CoA ⇌ Delphinidin 3-glucoside 5-caffoyl-glucoside + CoA in the c0bf. hydroxycinnamoyl CoA anthocyanidin 3 5 diglucoside 5 O glucoside 6 O hydroxycinnamoyltransferase (EC 2.3.1.153), encoded by fig|6666666.1032887.peg.15.
- 4-Coumaroyl-CoA + Delphin ⇌ Delphinidin 3-O-beta-D-glucoside 5-O-(6-coumaroyl-beta-D-glucoside) + CoA in the c0bf. hydroxycinnamoyl CoA anthocyanidin 3 5 diglucoside 5 O glucoside 6 O hydroxycinnamoyltransferase (EC 2.3.1.153), encoded by fig|6666666.1032887.peg.15.
- Caffeoyl-CoA + Pelargonin ⇌ Pelargonidin 3-glucoside 5-caffeoylglucoside + CoA in the c0bf. hydroxycinnamoyl CoA anthocyanidin 3 5 diglucoside 5 O glucoside 6 O hydroxycinnamoyltransferase (EC 2.3.1.153), encoded by fig|6666666.1032887.peg.15.
- 4-Coumaroyl-CoA + Cyanin ⇌ Cyanidin 3-O-beta-D-glucoside 5-O-(6-coumaroyl-beta-D-glucoside) + CoA in the c0bf. hydroxycinnamoyl CoA anthocyanidin 3 5 diglucoside 5 O glucoside 6 O hydroxycinnamoyltransferase (EC 2.3.1.153), encoded by fig|6666666.1032887.peg.15.